Carbon metabolism - Staphylococcus felis
KEGG pathway sfq01200
Organism: Staphylococcus felis (Prokaryotes > Bacteria > Bacilli > Staphylococcus)
Genes are placed on KEGG's reference pathway by orthology. The organism may not use every step.
Only part of this genome's gene assignments is listed here.
Class: Pathway map

[Pentose phosphate pathway (Pentose phosphate cycle) (module M00004, complete in this genome)]
1. beta-D-Glucose 6-phosphate => D-Glucono-1,5-lactone 6-phosphate. beta-D-Glucose 6-phosphate + NADP+ <=> D-Glucono-1,5-lactone 6-phosphate + NADPH + H+ (R02736, EC 1.1.1.363, 1.1.1.49). Catalysed by glucose-6-phosphate 1-dehydrogenase: C7J90_09095. Alternatively: beta-D-Glucose 6-phosphate + NAD+ <=> D-Glucono-1,5-lactone 6-phosphate + NADH + H+ (R10907, EC 1.1.1.363). Catalysed by glucose-6-phosphate 1-dehydrogenase: C7J90_09095.
2. D-Glucono-1,5-lactone 6-phosphate => 6-Phospho-D-gluconate. D-Glucono-1,5-lactone 6-phosphate + H2O <=> 6-Phospho-D-gluconate (R02035, EC 3.1.1.31). Catalysed by 6-phosphogluconolactonase: C7J90_11545.
3. 6-Phospho-D-gluconate => D-Ribulose 5-phosphate. 6-Phospho-D-gluconate + NADP+ <=> D-Ribulose 5-phosphate + CO2 + NADPH + H+ (R01528, EC 1.1.1.44). Catalysed by 6-phosphogluconate dehydrogenase: C7J90_09105. Alternatively: 6-Phospho-D-gluconate + NAD+ <=> D-Ribulose 5-phosphate + CO2 + NADH + H+ (R10221, EC 1.1.1.343). Catalysed by 6-phosphogluconate dehydrogenase: C7J90_09105.
4. D-Ribulose 5-phosphate <=> D-Xylulose 5-phosphate (R01529, EC 5.1.3.1). Catalysed by ribulose-phosphate 3-epimerase: C7J90_07875.
5. From the product of step 3: D-Ribulose 5-phosphate <=> D-Ribose 5-phosphate. D-Ribose 5-phosphate <=> D-Ribulose 5-phosphate (R01056, EC 5.3.1.6). Catalysed by ribose 5-phosphate isomerase A: C7J90_05440.
6. D-Ribose 5-phosphate + D-Xylulose 5-phosphate <=> Sedoheptulose 7-phosphate + D-Glyceraldehyde 3-phosphate. Sedoheptulose 7-phosphate + D-Glyceraldehyde 3-phosphate <=> D-Ribose 5-phosphate + D-Xylulose 5-phosphate (R01641, EC 2.2.1.1). Catalysed by transketolase: tkt (C7J90_08485).
7. Sedoheptulose 7-phosphate + D-Glyceraldehyde 3-phosphate <=> D-Erythrose 4-phosphate + D-Fructose 6-phosphate (R08575, EC 2.2.1.2). Catalysed by transaldolase: C7J90_10415.
8. D-Erythrose 4-phosphate + D-Xylulose 5-phosphate <=> D-Fructose 6-phosphate + D-Glyceraldehyde 3-phosphate. D-Fructose 6-phosphate + D-Glyceraldehyde 3-phosphate <=> D-Erythrose 4-phosphate + D-Xylulose 5-phosphate (R01067, EC 2.2.1.1). Catalysed by transketolase: tkt.
9. D-Fructose 6-phosphate <=> alpha-D-Glucose 6-phosphate. alpha-D-Glucose 6-phosphate <=> D-Fructose 6-phosphate (R13199, EC 5.3.1.9). Catalysed by glucose-6-phosphate isomerase: C7J90_06570.
10. alpha-D-Glucose 6-phosphate <=> beta-D-Glucose 6-phosphate (R02739, EC 5.3.1.9). Catalysed by glucose-6-phosphate isomerase: C7J90_06570.

[Glycolysis (Embden-Meyerhof pathway), glucose => pyruvate (module M00001, complete in this genome)]
1. alpha-D-Glucose => alpha-D-Glucose 6-phosphate. ATP + alpha-D-Glucose <=> ADP + alpha-D-Glucose 6-phosphate (R01786, EC 2.7.1.2). Catalysed by glucokinase: C7J90_09285.
2. alpha-D-Glucose 6-phosphate <=> D-Fructose 6-phosphate. Reaction R13199 (C7J90_06570), as in step 9 of module M00004.
3. D-Fructose 6-phosphate => D-Fructose 1,6-bisphosphate. ATP + D-Fructose 6-phosphate <=> ADP + D-Fructose 1,6-bisphosphate (R00756, EC 2.7.1.11). Catalysed by 6-phosphofructokinase 1: pfkA (C7J90_10030).
4. D-Fructose 1,6-bisphosphate <=> Glycerone phosphate + D-Glyceraldehyde 3-phosphate (R01068, EC 4.1.2.13). Catalysed by fructose-bisphosphate aldolase, class I: C7J90_04085; fructose-bisphosphate aldolase, class II: fba (C7J90_00300).
5. Glycerone phosphate <=> D-Glyceraldehyde 3-phosphate. D-Glyceraldehyde 3-phosphate <=> Glycerone phosphate (R01015, EC 5.3.1.1). Catalysed by triosephosphate isomerase (TIM): C7J90_00745.
6. D-Glyceraldehyde 3-phosphate <=> 3-Phospho-D-glyceroyl phosphate. D-Glyceraldehyde 3-phosphate + Orthophosphate + NAD+ <=> 3-Phospho-D-glyceroyl phosphate + NADH + H+ (R01061, EC 1.2.1.12, 1.2.1.59). Catalysed by glyceraldehyde 3-phosphate dehydrogenase (phosphorylating): gap (C7J90_00755); glyceraldehyde-3-phosphate dehydrogenase (NAD(P)+) (phosphorylating): C7J90_09985. Alternatively: D-Glyceraldehyde 3-phosphate + Orthophosphate + NADP+ <=> 3-Phospho-D-glyceroyl phosphate + NADPH + H+ (R01063, EC 1.2.1.59). Catalysed by glyceraldehyde-3-phosphate dehydrogenase (NAD(P)+) (phosphorylating): C7J90_09985.
7. 3-Phospho-D-glyceroyl phosphate <=> 3-Phospho-D-glycerate. ATP + 3-Phospho-D-glycerate <=> ADP + 3-Phospho-D-glyceroyl phosphate (R01512, EC 2.7.2.3). Catalysed by phosphoglycerate kinase: pgk (C7J90_00750).
8. 3-Phospho-D-glycerate <=> 2-Phospho-D-glycerate. 2-Phospho-D-glycerate <=> 3-Phospho-D-glycerate (R01518, EC 5.4.2.11, 5.4.2.12). Catalysed by 2,3-bisphosphoglycerate-dependent phosphoglycerate mutase: gpmA (C7J90_04150); 2,3-bisphosphoglycerate-independent phosphoglycerate mutase: C7J90_00740.
9. 2-Phospho-D-glycerate <=> Phosphoenolpyruvate. 2-Phospho-D-glycerate <=> Phosphoenolpyruvate + H2O (R00658, EC 4.2.1.11). Catalysed by enolase 1/2/3: C7J90_00735.
10. Phosphoenolpyruvate => Pyruvate. ATP + Pyruvate <=> ADP + Phosphoenolpyruvate (R00200, EC 2.7.1.40). Catalysed by pyruvate kinase: pyk (C7J90_10025).

[Citrate cycle, second carbon oxidation, 2-oxoglutarate => oxaloacetate (module M00011, complete in this genome)]
1. 2-Oxoglutarate + Enzyme N6-(lipoyl)lysine => [Dihydrolipoyllysine-residue succinyltransferase] S-succinyldihydrolipoyllysine. 2-Oxoglutarate + Thiamin diphosphate <=> 3-Carboxy-1-hydroxypropyl-ThPP + CO2 (R00621, EC 1.2.4.2). Catalysed by 2-oxoglutarate dehydrogenase E1 component: C7J90_08730. Then: 3-Carboxy-1-hydroxypropyl-ThPP + Enzyme N6-(lipoyl)lysine <=> [Dihydrolipoyllysine-residue succinyltransferase] S-succinyldihydrolipoyllysine + Thiamin diphosphate (R03316, EC 1.2.4.2). Catalysed by 2-oxoglutarate dehydrogenase E1 component: C7J90_08730. Alternatively: 2-Oxoglutarate + Enzyme N6-(lipoyl)lysine <=> [Dihydrolipoyllysine-residue succinyltransferase] S-succinyldihydrolipoyllysine + CO2 (R01700, EC 1.2.4.2). Catalysed by 2-oxoglutarate dehydrogenase E1 component: C7J90_08730.
2. [Dihydrolipoyllysine-residue succinyltransferase] S-succinyldihydrolipoyllysine => Succinyl-CoA + Enzyme N6-(dihydrolipoyl)lysine. Succinyl-CoA + Enzyme N6-(dihydrolipoyl)lysine <=> CoA + [Dihydrolipoyllysine-residue succinyltransferase] S-succinyldihydrolipoyllysine (R02570, EC 2.3.1.61). Catalysed by 2-oxoglutarate dehydrogenase E2 component (dihydrolipoamide succinyltransferase): sucB (C7J90_08725).
3. Enzyme N6-(dihydrolipoyl)lysine => Enzyme N6-(lipoyl)lysine. Enzyme N6-(dihydrolipoyl)lysine + NAD+ <=> Enzyme N6-(lipoyl)lysine + NADH + H+ (R07618, EC 1.8.1.4). Catalysed by dihydrolipoyl dehydrogenase: lpdA (C7J90_07300), lpdA (C7J90_09140).
- Alternative to steps 1-2: 2-Oxoglutarate <=> Succinyl-CoA. 2 Reduced ferredoxin + Succinyl-CoA + CO2 + 2 H+ <=> 2 Oxidized ferredoxin + 2-Oxoglutarate + CoA (R01197, EC 1.2.7.11, 1.2.7.3). Catalysed by 2-oxoglutarate/2-oxoacid ferredoxin oxidoreductase subunit alpha: C7J90_08255; 2-oxoglutarate/2-oxoacid ferredoxin oxidoreductase subunit beta: C7J90_08260.
4. Succinyl-CoA <=> Succinate. ATP + Succinate + CoA <=> ADP + Orthophosphate + Succinyl-CoA (R00405, EC 6.2.1.5). Catalysed by succinyl-CoA synthetase alpha subunit: C7J90_08035; succinyl-CoA synthetase beta subunit: C7J90_08030.
5. Succinate <=> Fumarate. Quinone + Succinate <=> Hydroquinone + Fumarate (R02164, EC 1.3.5.1). Catalysed by succinate dehydrogenase flavoprotein subunit: C7J90_07525; succinate dehydrogenase iron-sulfur subunit: C7J90_07530.
6. Fumarate <=> (S)-Malate. (S)-Malate <=> Fumarate + H2O (R01082, EC 4.2.1.2). Catalysed by fumarate hydratase, class II: fumC (C7J90_10680).
7. (S)-Malate => Oxaloacetate. (S)-Malate + NAD+ <=> Oxaloacetate + NADH + H+ (R00342, EC 1.1.1.37). Catalysed by malate dehydrogenase: mdh (C7J90_01265). Alternatively: (S)-Malate + Quinone <=> Oxaloacetate + Hydroquinone (R00361, EC 1.1.5.4). Catalysed by malate dehydrogenase (quinone): mqo (C7J90_03975), mqo (C7J90_05200).

[Formaldehyde assimilation, ribulose monophosphate pathway (module M00345, complete in this genome)]
1. D-Ribulose 5-phosphate + Formaldehyde <=> D-arabino-Hex-3-ulose 6-phosphate (R05338, EC 4.1.2.43). Catalysed by 3-hexulose-6-phosphate synthase: hxlA (C7J90_01805).
2. D-arabino-Hex-3-ulose 6-phosphate <=> D-Fructose 6-phosphate (R05339, EC 5.3.1.27). Catalysed by 6-phospho-3-hexuloisomerase: hxlB (C7J90_01800).
3. D-Fructose 6-phosphate => D-Fructose 1,6-bisphosphate. Reaction R00756 (pfkA), as in step 3 of module M00001.
4. D-Fructose 1,6-bisphosphate <=> D-Glyceraldehyde 3-phosphate. Reaction R01068 (C7J90_04085, fba), as in step 4 of module M00001.

[Glycine cleavage system (module M00621, complete in this genome)]
1. Glycine + Lipoylprotein <=> [Protein]-S8-aminomethyldihydrolipoyllysine + CO2 (R03425, EC 1.4.4.2). Catalysed by glycine cleavage system P protein (glycine dehydrogenase) subunit 1: C7J90_09230; glycine cleavage system P protein (glycine dehydrogenase) subunit 2: C7J90_09225.
2. [Protein]-S8-aminomethyldihydrolipoyllysine + Tetrahydrofolate <=> Dihydrolipoylprotein + 5,10-Methylenetetrahydrofolate + Ammonia (R04125, EC 2.1.2.10). Catalysed by glycine cleavage system T protein (aminomethyltransferase): gcvT (C7J90_09235).
3. Dihydrolipoylprotein => Lipoylprotein. Dihydrolipoylprotein + NAD+ <=> Lipoylprotein + NADH + H+ (R03815, EC 1.8.1.4). Catalysed by dihydrolipoyl dehydrogenase: lpdA.
4. From the substrate of step 2: Glycine + Tetrahydrofolate => Ammonia + 5,10-Methylenetetrahydrofolate. Glycine + Tetrahydrofolate + NAD+ <=> 5,10-Methylenetetrahydrofolate + Ammonia + CO2 + NADH + H+ (R01221, EC 1.4.1.27). Catalysed by glycine cleavage system P protein (glycine dehydrogenase) subunit 1: C7J90_09230; glycine cleavage system P protein (glycine dehydrogenase) subunit 2: C7J90_09225; dihydrolipoyl dehydrogenase: lpdA; glycine cleavage system T protein (aminomethyltransferase): gcvT; glycine cleavage system H protein: gcvH (C7J90_06255).

[Citrate cycle, first carbon oxidation, oxaloacetate => 2-oxoglutarate (module M00010, complete in this genome)]
1. Oxaloacetate + Acetyl-CoA <=> Citrate. Citrate + CoA <=> Acetyl-CoA + H2O + Oxaloacetate (R00351, EC 2.3.3.5). Catalysed by 2-methylcitrate synthase: C7J90_10020.
2. Citrate => Isocitrate. Citrate <=> cis-Aconitate + H2O (R01325, EC 4.2.1.3). Catalysed by aconitate hydratase A / 2-methylisocitrate dehydratase: acnA (C7J90_08535). Then: Isocitrate <=> cis-Aconitate + H2O (R01900, EC 4.2.1.3). Catalysed by aconitate hydratase A / 2-methylisocitrate dehydratase: acnA. Alternatively: Citrate <=> Isocitrate (R01324, EC 4.2.1.3). Catalysed by aconitate hydratase A / 2-methylisocitrate dehydratase: acnA.
3. Isocitrate => 2-Oxoglutarate. Isocitrate + NADP+ <=> Oxalosuccinate + NADPH + H+ (R01899, EC 1.1.1.42). Catalysed by isocitrate dehydrogenase: C7J90_10015. Then: Oxalosuccinate <=> 2-Oxoglutarate + CO2 (R00268, EC 1.1.1.42). Catalysed by isocitrate dehydrogenase: C7J90_10015. Alternatively: Isocitrate + NADP+ <=> 2-Oxoglutarate + CO2 + NADPH + H+ (R00267, EC 1.1.1.42). Catalysed by isocitrate dehydrogenase: C7J90_10015.

[Cysteine biosynthesis, serine => cysteine (module M00021, complete in this genome)]
1. L-Serine => O-Acetyl-L-serine. L-Serine + Acetyl-CoA <=> O-Acetyl-L-serine + CoA (R00586, EC 2.3.1.30). Catalysed by serine O-acetyltransferase: cysE (C7J90_01995).
2. O-Acetyl-L-serine + Hydrogen sulfide => L-Cysteine. O-Acetyl-L-serine + Hydrogen sulfide <=> L-Cysteine + Acetate (R00897, EC 2.5.1.47). Catalysed by cysteine synthase: cysK (C7J90_02175).

[Phosphate acetyltransferase-acetate kinase pathway, acetyl-CoA => acetate (module M00579, complete in this genome)]
1. Acetyl-CoA <=> Acetyl phosphate. Acetyl-CoA + Orthophosphate <=> CoA + Acetyl phosphate (R00230, EC 2.3.1.8). Catalysed by phosphate acetyltransferase: pta (C7J90_01730).
2. Acetyl phosphate <=> Acetate. ATP + Acetate <=> ADP + Acetyl phosphate (R00315, EC 2.7.2.1). Catalysed by acetate kinase: C7J90_10090.

[Reductive citrate cycle (Arnon-Buchanan cycle) (module M00173, partly present)]
1. Acetyl-CoA <=> Pyruvate. 2 Reduced ferredoxin + Acetyl-CoA + CO2 + 2 H+ <=> 2 Oxidized ferredoxin + Pyruvate + CoA (R01196, EC 1.2.7.11). Catalysed by 2-oxoglutarate/2-oxoacid ferredoxin oxidoreductase subunit alpha: C7J90_08255; 2-oxoglutarate/2-oxoacid ferredoxin oxidoreductase subunit beta: C7J90_08260.
2. Pyruvate => Phosphoenolpyruvate. ATP + Pyruvate + Orthophosphate <=> AMP + Phosphoenolpyruvate + Diphosphate (R00206, EC 2.7.9.1). Catalysed by pyruvate, orthophosphate dikinase: C7J90_02500.
3. Phosphoenolpyruvate => Oxaloacetate. Reaction R00345.
- Alternative to steps 2-3: Pyruvate => Oxaloacetate. ATP + Pyruvate + HCO3- <=> ADP + Orthophosphate + Oxaloacetate (R00344, EC 6.4.1.1). Catalysed by pyruvate carboxylase: C7J90_07395.
4. Oxaloacetate <=> (S)-Malate. Reaction R00342 (mdh), as in step 7 of module M00011.
5. (S)-Malate <=> Fumarate. Reaction R01082 (fumC), as in step 6 of module M00011.
6. Fumarate <=> Succinate. Reaction R02164 (C7J90_07525, C7J90_07530), as in step 5 of module M00011.
7. Succinate <=> Succinyl-CoA. Reaction R00405 (C7J90_08035, C7J90_08030), as in step 4 of module M00011.
8. Succinyl-CoA <=> 2-Oxoglutarate. Reaction R01197 (C7J90_08255, C7J90_08260), as in the alternative to steps 1-2 of module M00011.
9. 2-Oxoglutarate <=> Isocitrate. Reaction R00267 (C7J90_10015), as in step 3 of module M00010.
10. Isocitrate => cis-Aconitate. Reaction R01900 (acnA), as in step 2 of module M00010.
11. cis-Aconitate => Citrate. Reaction R01325 (acnA), as in step 2 of module M00010.
12. Citrate => (3S)-Citryl-CoA. Reaction R01322.
13. (3S)-Citryl-CoA => Oxaloacetate + Acetyl-CoA. Reaction R00354.

[Further reactions]
- Acetyl-CoA => Malonyl-CoA. ATP + Acetyl-CoA + HCO3- <=> ADP + Orthophosphate + Malonyl-CoA (R00742, EC 6.4.1.2). Catalysed by acetyl-CoA carboxylase, biotin carboxylase subunit: accC (C7J90_09185), C7J90_09595; acetyl-CoA carboxylase carboxyl transferase subunit alpha: C7J90_10035; acetyl-CoA carboxylase carboxyl transferase subunit beta: C7J90_10040; acetyl-CoA carboxylase biotin carboxyl carrier protein: accB (C7J90_09190), C7J90_09600.
- Acetoacetyl-CoA <=> Acetyl-CoA. 2 Acetyl-CoA <=> CoA + Acetoacetyl-CoA (R00238, EC 2.3.1.9). Catalysed by acetyl-CoA C-acetyltransferase: C7J90_05235.
- D-Erythrose 4-phosphate + Glycerone phosphate => Sedoheptulose 1,7-bisphosphate. Sedoheptulose 1,7-bisphosphate <=> Glycerone phosphate + D-Erythrose 4-phosphate (R01829, EC 4.1.2.13). Catalysed by fructose-bisphosphate aldolase, class I: C7J90_04085; fructose-bisphosphate aldolase, class II: fba.
- Hydrogen peroxide => Oxygen. 2 Hydrogen peroxide <=> Oxygen + 2 H2O (R00009, EC 1.11.1.6). Catalysed by catalase: C7J90_04700, C7J90_08445.
- Glycine => L-Serine. 5,10-Methylenetetrahydrofolate + Glycine + H2O <=> Tetrahydrofolate + L-Serine (R00945, EC 2.1.2.1). Catalysed by glycine hydroxymethyltransferase: C7J90_00240.
- (S)-Malate <=> Pyruvate. (S)-Malate + NAD+ <=> Pyruvate + CO2 + NADH + H+ (R00214, EC 1.1.1.38). Catalysed by malate dehydrogenase (oxaloacetate-decarboxylating): C7J90_10045.
- Acetate => Acetyl-CoA. ATP + Acetate + CoA <=> AMP + Diphosphate + Acetyl-CoA (R00235, EC 6.2.1.1). Catalysed by acetyl-CoA synthetase: C7J90_03650, C7J90_10195.
- Formate + Tetrahydrofolate => 10-Formyltetrahydrofolate. Tetrahydrofolate + Formate + ATP <=> ADP + Orthophosphate + 10-Formyltetrahydrofolate (R00943, EC 6.3.4.3). Catalysed by formate--tetrahydrofolate ligase: C7J90_10190.
- 10-Formyltetrahydrofolate => 5,10-Methenyltetrahydrofolate. 5,10-Methenyltetrahydrofolate + H2O <=> 10-Formyltetrahydrofolate + H+ (R01655, EC 3.5.4.9). Catalysed by methylenetetrahydrofolate dehydrogenase (NADP+) / methenyltetrahydrofolate cyclohydrolase: C7J90_07120.
- 5,10-Methenyltetrahydrofolate => 5,10-Methylenetetrahydrofolate. 5,10-Methylenetetrahydrofolate + NADP+ <=> 5,10-Methenyltetrahydrofolate + NADPH (R01220, EC 1.5.1.5). Catalysed by methylenetetrahydrofolate dehydrogenase (NADP+) / methenyltetrahydrofolate cyclohydrolase: C7J90_07120.
- Oxaloacetate => Phosphoenolpyruvate. ATP + Oxaloacetate <=> ADP + Phosphoenolpyruvate + CO2 (R00341, EC 4.1.1.49). Catalysed by phosphoenolpyruvate carboxykinase (ATP): pckA (C7J90_10450).
- 3-Phospho-D-glycerate => 3-Phosphonooxypyruvate. 3-Phospho-D-glycerate + NAD+ <=> 3-Phosphonooxypyruvate + NADH + H+ (R01513, EC 1.1.1.95). Catalysed by D-3-phosphoglycerate dehydrogenase / 2-oxoglutarate reductase: C7J90_10160.
- D-Ribose 5-phosphate <=> 5-Phospho-alpha-D-ribose 1-diphosphate. ATP + D-Ribose 5-phosphate <=> AMP + 5-Phospho-alpha-D-ribose 1-diphosphate (R01049, EC 2.7.6.1). Catalysed by ribose-phosphate pyrophosphokinase: C7J90_02245.
- (Z)-But-2-ene-1,2,3-tricarboxylate <=> (2S,3R)-3-Hydroxybutane-1,2,3-tricarboxylate. (2S,3R)-3-Hydroxybutane-1,2,3-tricarboxylate <=> (Z)-But-2-ene-1,2,3-tricarboxylate + H2O (R04425, EC 4.2.1.99). Catalysed by aconitate hydratase A / 2-methylisocitrate dehydratase: acnA.
- Pyruvate => Acetyl-CoA. Pyruvate + CoA + NAD+ <=> Acetyl-CoA + CO2 + NADH + H+ (R00209, EC 1.2.1.104). Catalysed by pyruvate dehydrogenase E1 component subunit alpha: pdhA (C7J90_07285); pyruvate dehydrogenase E1 component subunit beta: C7J90_07290; dihydrolipoyl dehydrogenase: lpdA; pyruvate dehydrogenase E2 component (dihydrolipoyllysine-residue acetyltransferase): C7J90_07295.
- 2-Oxoglutarate => Succinyl-CoA. 2-Oxoglutarate + CoA + NAD+ <=> Succinyl-CoA + CO2 + NADH + H+ (R08549, EC 1.2.1.105). Catalysed by 2-oxoglutarate dehydrogenase E1 component: C7J90_08730; dihydrolipoyl dehydrogenase: lpdA; 2-oxoglutarate dehydrogenase E2 component (dihydrolipoamide succinyltransferase): sucB.
- alpha-D-Glucose 6-phosphate <=> beta-D-Fructose 6-phosphate (R02740, EC 5.3.1.9). Catalysed by glucose-6-phosphate isomerase: C7J90_06570.
- L-Serine => Ammonia + Pyruvate. L-Serine <=> Pyruvate + Ammonia (R00220, EC 4.3.1.17, 4.3.1.19). Catalysed by L-serine dehydratase: sdaAA (C7J90_04975), sdaAB (C7J90_04980), sdaAB (C7J90_07910), sdaAA (C7J90_07915); threonine dehydratase: C7J90_11820.
- Ammonia => Carbamoyl phosphate. ATP + Ammonia + HCO3- <=> ADP + Carbamoyl phosphate + H2O (R00150, EC 2.7.2.2). Catalysed by carbamate kinase: arcC (C7J90_03740).
- Formate => CO2. Formate + NAD+ <=> H+ + CO2 + NADH (R00519, EC 1.17.1.9). Catalysed by formate dehydrogenase major subunit: C7J90_05580.
- D-Gluconic acid => 6-Phospho-D-gluconate. ATP + D-Gluconic acid <=> ADP + 6-Phospho-D-gluconate (R01737, EC 2.7.1.12). Catalysed by gluconokinase: gntK (C7J90_11585).
- Formamide => Formate + Ammonia. Formamide + H2O <=> Formate + Ammonia (R00524, EC 3.5.1.49). Catalysed by formamidase: C7J90_06530.

[Modules complete in this genome]
- Cysteine biosynthesis, serine => cysteine (M00021)
- Formaldehyde assimilation, ribulose monophosphate pathway (M00345)
- Citrate cycle, first carbon oxidation, oxaloacetate => 2-oxoglutarate (M00010)
- Citrate cycle, second carbon oxidation, 2-oxoglutarate => oxaloacetate (M00011)
- Glycolysis, core module involving three-carbon compounds (M00002)
- Pentose phosphate pathway (Pentose phosphate cycle) (M00004)
- PRPP biosynthesis, ribose-5P => PRPP (M00005)
- Pentose phosphate pathway, oxidative phase, glucose-6P => ribulose-5P (M00006)
- Glycolysis (Embden-Meyerhof pathway), glucose => pyruvate (M00001)
- Pentose phosphate pathway, non-oxidative phase, fructose-6P => ribose-5P (M00007)
- Glycine cleavage system (M00621)
- Phosphate acetyltransferase-acetate kinase pathway, acetyl-CoA => acetate (M00579)
- Pentose phosphate pathway, archaea, fructose-6P => ribose-5P (M00580)
- Pyruvate oxidation, pyruvate => acetyl-CoA (M00307)
